One subsystem of AGORA2 Helicobacter pylori GAMchJs106B, a genome-scale metabolic model of Helicobacter pylori GAMchJs106B, version 2.01: 3 reactions and 3 genes.
Reactions are grouped by the subsystem they have in other AGORA2 strains.

- Adenine + 5-Phospho-alpha-D-ribose 1-diphosphate -> AMP + Diphosphate in the cytoplasm. Adenine Phosphoribosyltransferase (EC 2.4.2.7, 2.4.2.8), encoded by WP_001006112.1 or HMPREF1431_RS03170.
- Guanine + 5-Phospho-alpha-D-ribose 1-diphosphate -> GMP + Diphosphate in the cytoplasm. Guanine Phosphoribosyltransferase (EC 2.4.2.22, 2.4.2.7, 2.4.2.8), encoded by HMPREF1431_RS07695.
- Hypoxanthine + 5-Phospho-alpha-D-ribose 1-diphosphate -> IMP + Diphosphate in the cytoplasm. Hypoxanthine Phosphoribosyltransferase (Hypoxanthine) (EC 2.4.2.8), no gene assigned.

Genes: WP_001006112.1, HMPREF1431_RS03170, HMPREF1431_RS07695

Subsystem: Nucleotide salvage pathway